type IV lipoteichoic acid biosynthesis (S. pneumoniae) in an organism or community that the file does not name
Subsystem of model_uvarum (saranicolesousa/S4WC), a genome-scale metabolic model of an organism or community that the file does not name. It holds 1 reaction.
The model file names no subsystems; reactions are grouped by the subsystem or pathway that their identifiers have in BiGG, VMH, KEGG or MetaCyc, so a group may be only a fragment of its pathway.

Boundary reactions, extracellular space, both ways: Choline.